smallmodel (opencobra/cobratoolbox): Urea cycle
Organism: Homo sapiens
15 reactions and 13 genes.

reaction | equation | compartment | EC | gene rule | PMID
ARGNm: Arginase, Mitochondrial | H2O + L-Arginine -> Urea + Ornithine | mitochondrion | 3.5.3.1 | ARG2 | -
OCBTm: Ornithine Carbamoyltransferase, Irreversible | Ornithine + Carbamoyl phosphate -> Phosphate + L-Citrulline | mitochondrion | 2.1.3.3 | OTC | -
ORNTArm: Ornithine Transaminase Reversible, Mitochondrial | 2-Oxoglutarate + Ornithine <-> L-Glutamate + L-Glutamate 5-semialdehyde | mitochondrion | 2.6.1.13 | OAT | -
r0074: L-Glutamate 5-Semialdehyde:NAD+ Oxidoreductase | H2O + NAD+ + L-Glutamate 5-semialdehyde <-> NADH + L-Glutamate | mitochondrion | 1.2.1.88, 1.5.1.12 | ALDH4A1 | -
ACGSm: N-Acteylglutamate Synthase, Mitochondrial | L-Glutamate + Acetyl-CoA -> CoA + N-Acetyl-L-glutamate | mitochondrion | 2.3.1.1 | NAGS | -
GLU5Km: Glutamate 5-Kinase, Mitochondrial | L-Glutamate + ATP -> ADP + L-Glutamate 5-phosphate | mitochondrion | 2.7.2.11 | ALDH18A1 | -
G5SDym: Glutamate-5-Semialdehyde Dehydrogenase, Mitochondrial | NADPH + L-Glutamate 5-phosphate -> NADP+ + Phosphate + L-Glutamate 5-semialdehyde | mitochondrion | 1.2.1.41 | ALDH18A1 | -
UREAtm: Urea Transport via Diffusion | Urea [cytosol] <-> Urea [mitochondrion] | several | - | AQP9 | -
CREATtmdiffir: Creatine Transport To/from Mitochondria via Diffusion | Creatine cytosol [cytosol] -> Creatine cytosol [mitochondrion] | several | - | - | -
CK: ATP Creatine Kinase | ATP + Creatine cytosol -> ADP + Phosphocreatine | mitochondrion | 2.7.3.2 | CKMT1B or CKMT2 or CKMT1A | -
PCREATtmdiffir: Phosphocreatine Transport To/from Mitochondria via Diffusion | Phosphocreatine [mitochondrion] -> Phosphocreatine [cytosol] | several | - | - | -
SARDHm: Sarcosine Dehydrogenase, Mitochondrial | FAD + Sarcosine + 5,6,7,8-Tetrahydrofolate -> FADH2 + Glycine + 5,10-Methylenetetrahydrofolate | mitochondrion | - | SARDH | -
r0034: Carbon-Dioxide:Ammonia Ligase (ADP-Forming, Carbamate-Phosphorylating) | H2O + CO2 + 2 ATP + Ammonium -> 2 ADP + Phosphate + Carbamoyl phosphate | mitochondrion | - | CPS1 | -
r0157: L-Glutamine:Pyruvate Aminotransferase | Pyruvate + L-Glutamine -> L-Alanine + 2-oxoglutaramate | mitochondrion | 2.6.1.15 | - | -
r0086: 2-Oxoglutaramate Amidohydrolase | H2O + 2-oxoglutaramate -> 2-Oxoglutarate + Ammonium | mitochondrion | 3.5.1.111, 3.5.1.3 | NIT2 | -

Genes: NAGS, ARG2, CKMT1B, CKMT2, CKMT1A, ALDH18A1, OTC, OAT, SARDH, AQP9, CPS1, ALDH4A1, NIT2